Cardiolipin Biosynthesis CL(12:0/15:1(9Z)/15:1(9Z)/22:1(11Z)) (PW007068)

Organism: Saccharomyces cerevisiae S288C
Source: YMDB

Reactions of these enzymes among the pathway's metabolites
1. CDP-DG(16:0/16:0) + Glycerol 3-phosphate => PGP(16:0/16:0) + hydron + Cytidine monophosphate; enzyme: CDP-diacylglycerol--glycerol-3-phosphate 3-phosphatidyltransferase (PGS1)
2. PGP(16:0/16:0) + water => phosphate + PG(16:0/16:0); enzyme: Phosphatidylglycerophosphatase GEP4, mitochondrial (GEP4)
3. PG(16:0/16:0) + CDP-DG(16:0/16:0) => Cytidine monophosphate + Hydrogen Ion + CL(12:0/15:1(9Z)/15:1(9Z)/22:1(11Z)); enzyme: Cardiolipin synthase (CRD1)
4. CL(12:0/15:1(9Z)/15:1(9Z)/22:1(11Z)) => 1-MLCL(0:0/12:0/15:1(9Z)/15:1(9Z)); enzyme: Cld1p (N1P9W4)
5. PA(12:0/15:1(9Z)) + Hydrogen Ion + Cytidine triphosphate => Pyrophosphate + CDP-DG(12:0/15:1(9Z)); enzyme: Phosphatidate cytidylyltransferase (CDS1), Phosphatidate cytidylyltransferase, mitochondrial (TAM41)
6. CDP-DG(12:0/15:1(9Z)) + Glycerol 3-phosphate => PGP(16:0/16:0) + Hydrogen Ion + Cytidine monophosphate; enzyme: CDP-diacylglycerol--glycerol-3-phosphate 3-phosphatidyltransferase (PGS1)
7. 2-MLCL(12:0/15:1(9Z)/15:1(9Z)/0:0) => CL(12:0/15:1(9Z)/15:1(9Z)/22:1(11Z)); enzyme: Taz1p (N1NWI7)

Proteins
Probable 1-acyl-sn-glycerol-3-phosphate acyltransferase (SLC1, YDL052C, P33333); Glycerol-3-phosphate O-acyltransferase 1 (GPT1, YBL011W, P32784); Glycerol-3-phosphate O-acyltransferase 2 (GPT2, YKR067W, P36148); Lysophospholipid acyltransferase (ALE1, YOR175C, Q08548); CDP-diacylglycerol--glycerol-3-phosphate 3-phosphatidyltransferase (PGS1, YCL004W, P25578); Phosphatidate cytidylyltransferase (CDS1, YBR029C, P38221); Cardiolipin synthase (CRD1, YDL142C, Q07560); Lipase 5 (TGL5, YOR081C, Q12043); Lipase 4 (TGL4, YKR089C, P36165); Phosphatidylglycerophosphatase GEP4, mitochondrial (GEP4, YHR100C, P38812); Taz1p (N1NWI7); Cld1p (N1P9W4); Mitochondrial distribution and morphology protein 35 (MDM35, YKL053C-A, O60200); Mitochondrial distribution and morphology protein 10 (MDM10, YAL010C, P18409); Maintenance of mitochondrial morphology protein 1 (MMM1, YLL006W, P41800); Mitochondrial distribution and morphology protein 34 (MDM34, YGL219C, P53083); Phosphatidate cytidylyltransferase, mitochondrial (TAM41, YGR046W, P53230); Protein UPS1, mitochondrial (UPS1, YLR193C, Q05776); Lysophosphatidic acid:oleoyl-CoA acyltransferase 1 (LOA1, YPR139C, Q06508); Mitochondrial distribution and morphology protein 12 (MDM12, YOL009C, Q92328)

Metabolites
Coenzyme A; Glycerol 3-phosphate; Pyrophosphate; LPA(16:0/0:0); Cytidine triphosphate; Palmityl-CoA; Dihydroxyacetone phosphate; Cytidine monophosphate; NADPH; NADP; hexadec-2-enoyl-CoA; palmitoyl-CoA; hydron; water; phosphate; PA(16:0/16:1(9Z)); CL(12:0/15:1(9Z)/15:1(9Z)/22:1(11Z)); 1-MLCL(0:0/12:0/15:1(9Z)/15:1(9Z)); 2-MLCL(12:0/15:1(9Z)/15:1(9Z)/0:0); CDP-DG(12:0/15:1(9Z)); CDP-DG(16:0/16:0); PA(12:0/15:1(9Z)); PGP(16:0/16:0); PG(16:0/16:0); Glycerone phosphate